Pathway: Metabolic pathways - Methylocystis sp. SB2 (part 3 of 4)
KEGG pathway mesz01100
Organism: Methylocystis sp. SB2 (Prokaryotes > Bacteria > Alphaproteobacteria > Methylocystis)
Projected from a reference pathway through KEGG orthologs, so not all of it need apply to this organism.
Only part of this genome's gene assignments is listed here.

[C10-C20 isoprenoid biosynthesis, bacteria (module M00364, partly present)]
1) Dimethylallyl diphosphate + Isopentenyl diphosphate <=> Geranyl diphosphate. Dimethylallyl diphosphate + Isopentenyl diphosphate <=> Diphosphate + Geranyl diphosphate (R01658, EC 2.5.1.1). Catalysed by farnesyl diphosphate synthase: LNB28_06690; geranylgeranyl diphosphate synthase, type II: LNB28_08145.
2) Geranyl diphosphate + Isopentenyl diphosphate <=> trans,trans-Farnesyl diphosphate. Geranyl diphosphate + Isopentenyl diphosphate <=> Diphosphate + trans,trans-Farnesyl diphosphate (R02003, EC 2.5.1.10). Catalysed by farnesyl diphosphate synthase: LNB28_06690; geranylgeranyl diphosphate synthase, type II: LNB28_08145.
3) trans,trans-Farnesyl diphosphate + Isopentenyl diphosphate <=> Geranylgeranyl diphosphate. trans,trans-Farnesyl diphosphate + Isopentenyl diphosphate <=> Diphosphate + Geranylgeranyl diphosphate (R02061, EC 2.5.1.29). Catalysed by geranylgeranyl diphosphate synthase, type II: LNB28_08145.

[Pyrimidine ribonucleotide biosynthesis, UMP => UDP/UTP,CDP/CTP (module M00052, partly present)]
1) UMP <=> UDP. ATP + UMP <=> ADP + UDP (R00158, EC 2.7.4.22). Catalysed by uridylate kinase: pyrH (LNB28_04340).
2) UDP <=> UTP. ATP + UDP <=> ADP + UTP (R00156, EC 2.7.4.6). Catalysed by nucleoside-diphosphate kinase: ndk.
3) UTP <=> CTP. Reaction R00571 or R00573.
4) CTP <=> CDP. ATP + CDP <=> ADP + CTP (R00570, EC 2.7.4.6). Catalysed by nucleoside-diphosphate kinase: ndk.

[Threonine biosynthesis, aspartate => homoserine => threonine (module M00018, partly present)]
1) L-Aspartate <=> 4-Phospho-L-aspartate. Reaction R00480.
2) 4-Phospho-L-aspartate <=> L-Aspartate 4-semialdehyde. Reaction R02291 (LNB28_03875), as in step 2 of module M00016.
3) L-Aspartate 4-semialdehyde <=> L-Homoserine. Reaction R01773 or R01775.
4) L-Homoserine <=> O-Phospho-L-homoserine. ATP + L-Homoserine <=> ADP + O-Phospho-L-homoserine (R01771, EC 2.7.1.39). Catalysed by homoserine kinase type II: thrB (LNB28_15870).
5) O-Phospho-L-homoserine <=> L-Threonine. O-Phospho-L-homoserine + H2O <=> L-Threonine + Orthophosphate (R01466, EC 4.2.3.1). Catalysed by threonine synthase: thrC (LNB28_04720).

[Isoleucine biosynthesis, pyruvate => 2-oxobutanoate (module M00535, partly present)]
1) Pyruvate <=> (R)-2-Methylmalate. Reaction R07399.
2) (R)-2-Methylmalate <=> 2-Methylmaleate. (R)-2-Methylmalate <=> 2-Methylmaleate + H2O (R03896, EC 4.2.1.35). Catalysed by 3-isopropylmalate/(R)-2-methylmalate dehydratase large subunit: leuC; 3-isopropylmalate/(R)-2-methylmalate dehydratase small subunit: leuD.
3) 2-Methylmaleate <=> D-erythro-3-Methylmalate. 2-Methylmaleate + H2O <=> D-erythro-3-Methylmalate (R03898, EC 4.2.1.35). Catalysed by 3-isopropylmalate/(R)-2-methylmalate dehydratase large subunit: leuC; 3-isopropylmalate/(R)-2-methylmalate dehydratase small subunit: leuD.
4) D-erythro-3-Methylmalate <=> 2-Oxobutanoate. 2-Oxobutanoate + CO2 + NADH + H+ <=> D-erythro-3-Methylmalate + NAD+ (R00994, EC 1.1.1.85). Catalysed by 3-isopropylmalate dehydrogenase: leuB.

[Fatty acid biosynthesis, initiation (module M00082, partly present)]
1) Acetyl-CoA <=> Malonyl-CoA. ATP + Acetyl-CoA + HCO3- <=> ADP + Orthophosphate + Malonyl-CoA (R00742, EC 6.4.1.2). Catalysed by acetyl-CoA carboxylase, biotin carboxylase subunit: accC (LNB28_03630); acetyl-CoA carboxylase carboxyl transferase subunit alpha: LNB28_04445; acetyl-CoA carboxylase carboxyl transferase subunit beta: accD (LNB28_13710); acetyl-CoA carboxylase biotin carboxyl carrier protein: accB (LNB28_03625).
2) Malonyl-CoA <=> Malonyl-[acyl-carrier protein]. Malonyl-CoA + Acyl-carrier protein <=> CoA + Malonyl-[acyl-carrier protein] (R01626, EC 2.3.1.39). Catalysed by [acyl-carrier-protein] S-malonyltransferase: fabD (LNB28_10185).
3) From the substrate of step 1: Acetyl-CoA <=> Acetyl-[acyl-carrier protein]. Reaction R01624.
4) Acetyl-[acyl-carrier protein] + Malonyl-[acyl-carrier protein] <=> Acetoacetyl-[acp]. Reaction R04355 (fabB, fabF), as in step 1 of module M00083.

[Thiamine biosynthesis, archaea, AIR (+ NAD+) => TMP/TPP (module M00896, partly present)]
1) Glycine + NAD+ <=> ADP-5-ethyl-4-methylthiazole-2-carboxylate. Reaction R12026.
2) ADP-5-ethyl-4-methylthiazole-2-carboxylate <=> 2-(2-Carboxy-4-methylthiazol-5-yl)ethyl phosphate. Reaction R10711.
3) New starting compound: Aminoimidazole ribotide <=> 4-Amino-2-methyl-5-(phosphooxymethyl)pyrimidine. Aminoimidazole ribotide + S-Adenosyl-L-methionine <=> 4-Amino-2-methyl-5-(phosphooxymethyl)pyrimidine + 5'-Deoxyadenosine + L-Methionine + Formate + CO (R03472, EC 4.1.99.17). Catalysed by phosphomethylpyrimidine synthase: thiC (LNB28_01305).
4) 4-Amino-2-methyl-5-(phosphooxymethyl)pyrimidine <=> 4-Amino-5-hydroxymethyl-2-methylpyrimidine diphosphate. ATP + 4-Amino-2-methyl-5-(phosphooxymethyl)pyrimidine <=> ADP + 4-Amino-5-hydroxymethyl-2-methylpyrimidine diphosphate (R04509, EC 2.7.4.7). Catalysed by hydroxymethylpyrimidine/phosphomethylpyrimidine kinase: thiD (LNB28_16645).
5) 4-Amino-5-hydroxymethyl-2-methylpyrimidine diphosphate + 2-(2-Carboxy-4-methylthiazol-5-yl)ethyl phosphate <=> Thiamin monophosphate. Reaction R10712.
6) Thiamin monophosphate <=> Thiamin diphosphate. ATP + Thiamin monophosphate <=> ADP + Thiamin diphosphate (R00617, EC 2.7.4.16). Catalysed by thiamine-monophosphate kinase: thiL (LNB28_02010).

[Adenine ribonucleotide biosynthesis, IMP => ADP,ATP (module M00049, partly present)]
1) IMP <=> N6-(1,2-Dicarboxyethyl)-AMP. Reaction R01135.
2) N6-(1,2-Dicarboxyethyl)-AMP <=> AMP. N6-(1,2-Dicarboxyethyl)-AMP <=> Fumarate + AMP (R01083, EC 4.3.2.2). Catalysed by adenylosuccinate lyase: purB.
3) AMP => ADP. Reaction R00127 or R00333.
4) ADP <=> ATP. ATP + NDP <=> ADP + Nucleoside triphosphate (R00331, EC 2.7.4.6). Catalysed by nucleoside-diphosphate kinase: ndk.

[Polyamine biosynthesis, arginine => agmatine => putrescine => spermidine (module M00133, partly present)]
1) L-Arginine <=> Agmatine. L-Arginine <=> Agmatine + CO2 (R00566, EC 4.1.1.19). Catalysed by arginine decarboxylase: LNB28_12975.
2) Agmatine <=> Putrescine. Agmatine + H2O <=> Putrescine + Urea (R01157, EC 3.5.3.11). Catalysed by agmatinase: speB (LNB28_12980).
3) New starting compound: S-Adenosyl-L-methionine <=> S-Adenosylmethioninamine. Reaction R00178.
4) S-Adenosylmethioninamine + Putrescine <=> Spermidine. Reaction R01920.

[UDP-MurNAc biosynthesis, anhMurNAc => UDP-MurNAc (module M00996, partly present)]
1) 1,6-Anhydro-N-acetyl-beta-muramate <=> N-Acetylmuramic acid 6-phosphate. ATP + 1,6-Anhydro-N-acetyl-beta-muramate + H2O <=> ADP + N-Acetylmuramic acid 6-phosphate (R12755, EC 2.7.1.170). Catalysed by anhydro-N-acetylmuramic acid kinase: LNB28_01045.
2) N-Acetylmuramic acid 6-phosphate <=> N-Acetylmuramate. Reaction R11785.
3) N-Acetylmuramate <=> N-Acetylmuramic acid alpha-1-phosphate. N-Acetylmuramate + ATP <=> N-Acetylmuramic acid alpha-1-phosphate + ADP (R11024, EC 2.7.1.221). Catalysed by N-acetylmuramate 1-kinase: tsaE (LNB28_07540).
4) N-Acetylmuramic acid alpha-1-phosphate <=> UDP-N-acetylmuramate. Reaction R11025.

[Further reactions]
3-Oxopropanoate <=> 3-Hydroxypropanoate. 3-Hydroxypropanoate + NADP+ <=> 3-Oxopropanoate + NADPH + H+ (R09289, EC 1.1.1.-). Catalysed by 3-hydroxypropanoate dehydrogenase: LNB28_01195.
(S)-Methylmalonyl-CoA <=> (R)-Methylmalonyl-CoA. (R)-Methylmalonyl-CoA <=> (S)-Methylmalonyl-CoA (R02765, EC 5.1.99.1). Catalysed by methylmalonyl-CoA/ethylmalonyl-CoA epimerase: mce (LNB28_12565).
Propanoyl-CoA <=> L-erythro-3-Methylmalyl-CoA. Propanoyl-CoA + Glyoxylate <=> L-erythro-3-Methylmalyl-CoA (R00934, EC 4.1.3.24). Catalysed by malyl-CoA/(S)-citramalyl-CoA lyase: LNB28_12755.
(3S)-Citramalyl-CoA <=> Acetyl-CoA + Pyruvate (R00237, EC 4.1.3.25). Catalysed by malyl-CoA/(S)-citramalyl-CoA lyase: LNB28_12755.
2-Oxoglutarate + Acetyl-CoA <=> (R)-2-Hydroxybutane-1,2,4-tricarboxylate. Acetyl-CoA + H2O + 2-Oxoglutarate <=> (R)-2-Hydroxybutane-1,2,4-tricarboxylate + CoA (R00271, EC 2.3.3.14). Catalysed by homocitrate synthase NifV: nifV (LNB28_08260).
Acetoacetyl-CoA <=> (R)-3-Hydroxybutanoyl-CoA. (R)-3-Hydroxybutanoyl-CoA + NADP+ <=> Acetoacetyl-CoA + NADPH + H+ (R01977, EC 1.1.1.36). Catalysed by acetoacetyl-CoA reductase: phbB (LNB28_04670).
Crotonoyl-CoA <=> (2S)-Ethylmalonyl-CoA. (2S)-Ethylmalonyl-CoA + NADP+ <=> Crotonoyl-CoA + CO2 + NADPH + H+ (R09291, EC 1.3.1.85). Catalysed by crotonyl-CoA carboxylase/reductase: ccrA (LNB28_09125).
(2S)-Ethylmalonyl-CoA <=> (2R)-Ethylmalonyl-CoA (R09979, EC 5.1.99.1). Catalysed by methylmalonyl-CoA/ethylmalonyl-CoA epimerase: mce.
(2R)-Ethylmalonyl-CoA <=> (2S)-Methylsuccinyl-CoA (R09292, EC 5.4.99.63). Catalysed by ethylmalonyl-CoA mutase: LNB28_09140.
2-Oxoglutarate <=> L-Glutamate. L-Glutamate + NADP+ + H2O <=> 2-Oxoglutarate + Ammonia + NADPH + H+ (R00248, EC 1.4.1.13). Catalysed by glutamate synthase (NADPH) large chain: gltB (LNB28_02430).
6-(Hydroxymethyl)-7,8-dihydropterin <=> 6-Hydroxymethyl-7,8-dihydropterin diphosphate. ATP + 6-(Hydroxymethyl)-7,8-dihydropterin <=> AMP + 6-Hydroxymethyl-7,8-dihydropterin diphosphate (R03503, EC 2.7.6.3). Catalysed by 2-amino-4-hydroxy-6-hydroxymethyldihydropteridine diphosphokinase: folK (LNB28_05715).
6-(Hydroxymethyl)-7,8-dihydropterin <=> Dihydropteroate. 6-(Hydroxymethyl)-7,8-dihydropterin + 4-Aminobenzoate <=> Dihydropteroate + H2O (R03066, EC 2.5.1.15). Catalysed by dihydropteroate synthase: folP (LNB28_05720).
6-Hydroxymethyl-7,8-dihydropterin diphosphate <=> Dihydropteroate. 6-Hydroxymethyl-7,8-dihydropterin diphosphate + 4-Aminobenzoate <=> Diphosphate + Dihydropteroate (R03067, EC 2.5.1.15). Catalysed by dihydropteroate synthase: folP.
Dihydropteroate <=> Dihydrofolate. ATP + Dihydropteroate + L-Glutamate <=> ADP + Orthophosphate + Dihydrofolate (R02237, EC 6.3.2.12, 6.3.2.17). Catalysed by dihydrofolate synthase / folylpolyglutamate synthase: LNB28_13705.
S-Methyl-5-thio-D-ribose 1-phosphate <=> S-Methyl-5-thio-D-ribulose 1-phosphate (R04420, EC 5.3.1.23). Catalysed by methylthioribose-1-phosphate isomerase: mtnA (LNB28_17125).
2,3-Diketo-5-methylthiopentyl-1-phosphate <=> 1,2-Dihydroxy-5-(methylthio)pent-1-en-3-one. 2,3-Diketo-5-methylthiopentyl-1-phosphate + H2O <=> 1,2-Dihydroxy-5-(methylthio)pent-1-en-3-one + Orthophosphate (R07395, EC 3.1.3.77). Catalysed by enolase-phosphatase E1: mtnC (LNB28_08570).
Cobalt-factor III <=> Cobalt-precorrin 4. S-Adenosyl-L-methionine + Cobalt-factor III + Reduced acceptor <=> S-Adenosyl-L-homocysteine + Cobalt-precorrin 4 + Acceptor (R11580, EC 2.1.1.272). Catalysed by precorrin-3B C17-methyltransferase / cobalt-factor III methyltransferase: cobJ (LNB28_04410).
Cobalt-precorrin 4 <=> Cobalt-precorrin 5A. Cobalt-precorrin 4 + S-Adenosyl-L-methionine <=> Cobalt-precorrin 5A + S-Adenosyl-L-homocysteine (R05810, EC 2.1.1.271). Catalysed by precorrin-4/cobalt-precorrin-4 C11-methyltransferase: cobM (LNB28_04425).
Precorrin 3A <=> Precorrin 3B. Precorrin 3A + Oxygen + NADH + H+ <=> Precorrin 3B + NAD+ + H2O (R05217, EC 1.14.13.83). Catalysed by precorrin-3B synthase: cobG (LNB28_04395).
Precorrin 3B <=> Precorrin 4. S-Adenosyl-L-methionine + Precorrin 3B <=> S-Adenosyl-L-homocysteine + Precorrin 4 (R05180, EC 2.1.1.131). Catalysed by precorrin-3B C17-methyltransferase / cobalt-factor III methyltransferase: cobJ.
Precorrin 4 <=> Precorrin 5. S-Adenosyl-L-methionine + Precorrin 4 <=> S-Adenosyl-L-homocysteine + Precorrin 5 (R05181, EC 2.1.1.133). Catalysed by precorrin-4/cobalt-precorrin-4 C11-methyltransferase: cobM.
Hydrogenobyrinate a,c diamide <=> Cob(II)yrinate a,c diamide. Hydrogenobyrinate a,c diamide + Cobalt ion + ATP + H2O <=> Cob(II)yrinate a,c diamide + Orthophosphate + ADP + H+ (R05227, EC 6.6.1.2). Catalysed by cobaltochelatase CobN: cobN (LNB28_04390); cobaltochelatase CobS: cobS (LNB28_11525).
alpha-D-Glucose 6-phosphate <=> beta-D-Glucose 6-phosphate (R02739, EC 5.3.1.9). Catalysed by glucose-6-phosphate isomerase: pgi.
Glycolate + Oxygen <=> Glyoxylate + Hydrogen peroxide (R00475, EC 1.1.3.15). Catalysed by glycolate dehydrogenase FAD-linked subunit: LNB28_14825; glycolate dehydrogenase FAD-binding subunit: glcE (LNB28_14830); glycolate dehydrogenase iron-sulfur subunit: glcF (LNB28_14835).
GTP <=> 2,5-Diamino-6-(5-phospho-D-ribosylamino)pyrimidin-4(3H)-one. GTP + 4 H2O <=> Formate + 2,5-Diamino-6-(5-phospho-D-ribosylamino)pyrimidin-4(3H)-one + 2 Orthophosphate (R00425, EC 3.5.4.25). Catalysed by 3,4-dihydroxy 2-butanone 4-phosphate synthase / GTP cyclohydrolase II: ribB (LNB28_05070).
2,5-Diamino-6-(5-phospho-D-ribosylamino)pyrimidin-4(3H)-one <=> 5-Amino-6-(5'-phosphoribosylamino)uracil. 2,5-Diamino-6-(5-phospho-D-ribosylamino)pyrimidin-4(3H)-one + H2O <=> 5-Amino-6-(5'-phosphoribosylamino)uracil + Ammonia (R03459, EC 3.5.4.26). Catalysed by diaminohydroxyphosphoribosylaminopyrimidine deaminase / 5-amino-6-(5-phosphoribosylamino)uracil reductase: ribD (LNB28_02030).
5-Amino-6-(5'-phosphoribosylamino)uracil <=> 5-Amino-6-(5'-phospho-D-ribitylamino)uracil. 5-Amino-6-(5'-phospho-D-ribitylamino)uracil + NADP+ <=> 5-Amino-6-(5'-phosphoribosylamino)uracil + NADPH + H+ (R03458, EC 1.1.1.193). Catalysed by diaminohydroxyphosphoribosylaminopyrimidine deaminase / 5-amino-6-(5-phosphoribosylamino)uracil reductase: ribD.
D-Ribulose 5-phosphate <=> L-3,4-Dihydroxybutan-2-one 4-phosphate. D-Ribulose 5-phosphate <=> L-3,4-Dihydroxybutan-2-one 4-phosphate + Formate (R07281, EC 4.1.99.12). Catalysed by 3,4-dihydroxy 2-butanone 4-phosphate synthase / GTP cyclohydrolase II: ribB.
5-Amino-6-(1-D-ribitylamino)uracil + L-3,4-Dihydroxybutan-2-one 4-phosphate <=> 6,7-Dimethyl-8-(D-ribityl)lumazine. 5-Amino-6-(1-D-ribitylamino)uracil + L-3,4-Dihydroxybutan-2-one 4-phosphate <=> 6,7-Dimethyl-8-(D-ribityl)lumazine + 2 H2O + Orthophosphate (R04457, EC 2.5.1.78). Catalysed by 6,7-dimethyl-8-ribityllumazine synthase: ribH (LNB28_02020).
Demethylmenaquinol <=> Menaquinol. Demethylmenaquinol + S-Adenosyl-L-methionine <=> Menaquinol + S-Adenosyl-L-homocysteine (R09736, EC 2.1.1.163). Catalysed by demethylmenaquinone methyltransferase / 2-methoxy-6-polyprenyl-1,4-benzoquinol methylase: ubiE.
L-Cystathionine <=> L-Homocysteine. L-Cystathionine + H2O <=> L-Homocysteine + Ammonia + Pyruvate (R01286, EC 4.4.1.13). Catalysed by cysteine-S-conjugate beta-lyase: metC (LNB28_00805).
Coproporphyrin III <=> Fe-coproporphyrin III. Fe-coproporphyrin III + 2 H+ <=> Coproporphyrin III + Fe2+ (R11329, EC 4.99.1.9). Catalysed by protoporphyrin/coproporphyrin ferrochelatase: hemH.
Quinolinate <=> Nicotinate D-ribonucleotide. Nicotinate D-ribonucleotide + Diphosphate + CO2 <=> Quinolinate + 5-Phospho-alpha-D-ribose 1-diphosphate (R03348, EC 2.4.2.19). Catalysed by nicotinate-nucleotide pyrophosphorylase (carboxylating): nadC (LNB28_01580).
(Z)-But-2-ene-1,2,3-tricarboxylate <=> (2S,3R)-3-Hydroxybutane-1,2,3-tricarboxylate. (2S,3R)-3-Hydroxybutane-1,2,3-tricarboxylate <=> (Z)-But-2-ene-1,2,3-tricarboxylate + H2O (R04425, EC 4.2.1.99). Catalysed by aconitate hydratase A / 2-methylisocitrate dehydratase: acnA.
4-Methyl-2-oxopentanoate + Thiamin diphosphate <=> 3-Methyl-1-hydroxybutyl-ThPP + CO2 (R07601, EC 1.2.4.4). Catalysed by 2-oxoisovalerate dehydrogenase E1 component subunit alpha: pdhA (LNB28_13935).
3-Methyl-1-hydroxybutyl-ThPP + Enzyme N6-(lipoyl)lysine <=> [Dihydrolipoyllysine-residue (2-methylpropanoyl)transferase] S-(3-methylbutanoyl)dihydrolipoyllysine + Thiamin diphosphate (R07602, EC 1.2.4.4). Catalysed by 2-oxoisovalerate dehydrogenase E1 component subunit alpha: pdhA.
Oxaloacetate <=> L-Aspartate. L-Aspartate + 2-Oxoglutarate <=> Oxaloacetate + L-Glutamate (R00355, EC 2.6.1.1). Catalysed by aspartate aminotransferase: LNB28_16520.
Formylmethanofuran <=> 5-Formyl-5,6,7,8-tetrahydromethanopterin. Formylmethanofuran + 5,6,7,8-Tetrahydromethanopterin <=> Methanofuran + 5-Formyl-5,6,7,8-tetrahydromethanopterin (R03390, EC 2.3.1.101). Catalysed by formylmethanofuran--tetrahydromethanopterin N-formyltransferase: fhcD (LNB28_16095).
5-Formyl-5,6,7,8-tetrahydromethanopterin <=> 5,10-Methenyltetrahydromethanopterin. 5,10-Methenyltetrahydromethanopterin + H2O <=> 5-Formyl-5,6,7,8-tetrahydromethanopterin + H+ (R03464, EC 3.5.4.27). Catalysed by methenyltetrahydromethanopterin cyclohydrolase: mch (LNB28_11615).
Glycine <=> 5-Aminolevulinate. Succinyl-CoA + Glycine <=> 5-Aminolevulinate + CoA + CO2 (R00830, EC 2.3.1.37). Catalysed by 5-aminolevulinate synthase: hemA (LNB28_07935), hemA (LNB28_10300).
N-Acetyl-L-citrulline <=> L-Citrulline. N-Acetyl-L-citrulline + H2O <=> Acetate + L-Citrulline (R09107, EC 3.5.1.16). Catalysed by acetylornithine deacetylase: argE.
Anthraniloyl-CoA <=> 2-Methylquinolin-4-ol. Anthraniloyl-CoA + 2 Malonyl-CoA <=> 2-Methylquinolin-4-ol + 3 CO2 + 3 CoA (R12049, EC 2.3.1.-). Catalysed by acyl carrier protein: LNB28_15240.
Indoleglycerol phosphate <=> Indole. Indoleglycerol phosphate <=> Indole + D-Glyceraldehyde 3-phosphate (R02340, EC 4.2.1.20). Catalysed by tryptophan synthase alpha chain: trpA (LNB28_13715).
3-Methyl-2-oxobutanoic acid <=> 2-Dehydropantoate. 5,10-Methylenetetrahydrofolate + 3-Methyl-2-oxobutanoic acid + H2O <=> Tetrahydrofolate + 2-Dehydropantoate (R01226, EC 2.1.2.11). Catalysed by 3-methyl-2-oxobutanoate hydroxymethyltransferase: panB (LNB28_11900).
Nitrogen <=> Ammonia. 16 ATP + Nitrogen + 8 Reduced ferredoxin + 8 H+ + 16 H2O <=> 16 Orthophosphate + 16 ADP + 8 Oxidized ferredoxin + 2 Ammonia + Hydrogen (R05185, EC 1.18.6.1). Catalysed by nitrogenase molybdenum-iron protein alpha chain: nifD (LNB28_08480); nitrogenase iron protein NifH: nifH (LNB28_08275), nifH (LNB28_08485).
Ammonia <=> Hydroxylamine. Ammonia + Oxygen + Ubiquinol <=> Hydroxylamine + H2O + Ubiquinone (R00148, EC 1.14.99.39). Catalysed by methane/ammonia monooxygenase subunit B: LNB28_17035; methane/ammonia monooxygenase subunit C: LNB28_02985.
Acetate <=> Acetyl-CoA. ATP + Acetate + CoA <=> AMP + Diphosphate + Acetyl-CoA (R00235, EC 6.2.1.1). Catalysed by acetyl-CoA synthetase: acs (LNB28_10205).
5,10-Methylenetetrahydrofolate <=> 5-Methyltetrahydrofolate. 5-Methyltetrahydrofolate + NAD+ <=> 5,10-Methylenetetrahydrofolate + NADH + H+ (R07168, EC 1.5.1.54). Catalysed by methylenetetrahydrofolate reductase (NADH): metF (LNB28_10495).
IMP <=> Inosine. IMP + H2O <=> Inosine + Orthophosphate (R01126, EC 3.1.3.5). Catalysed by 5'/3'-nucleotidase: surE (LNB28_00395).
AMP <=> Adenosine. AMP + H2O <=> Adenosine + Orthophosphate (R00183, EC 3.1.3.5). Catalysed by 5'/3'-nucleotidase: surE.
Adenosine <=> Inosine. Adenosine + H2O <=> Inosine + Ammonia (R01560, EC 3.5.4.4). Catalysed by adenosine deaminase: LNB28_08950.
Orotidine 5'-phosphate <=> UMP. Orotidine 5'-phosphate <=> UMP + CO2 (R00965, EC 4.1.1.23). Catalysed by orotidine-5'-phosphate decarboxylase: pyrF (LNB28_07120).
7,8-Diaminononanoate <=> Dethiobiotin. ATP + 7,8-Diaminononanoate + CO2 <=> ADP + Orthophosphate + Dethiobiotin (R03182, EC 6.3.3.3). Catalysed by dethiobiotin synthetase: bioD (LNB28_05665).
Dethiobiotin <=> Biotin. Dethiobiotin + Sulfur donor + 2 S-Adenosyl-L-methionine + 2 e- + 2 H+ <=> Biotin + 2 L-Methionine + 2 5'-Deoxyadenosine (R01078, EC 2.8.1.6). Catalysed by biotin synthase: bioB (LNB28_07655).
Chorismate <=> Anthranilate. Chorismate + Ammonia <=> Anthranilate + Pyruvate + H2O (R00985, EC 4.1.3.27). Catalysed by anthranilate synthase component I: trpE (LNB28_16350).
Chorismate <=> Anthranilate. Chorismate + L-Glutamine <=> Anthranilate + Pyruvate + L-Glutamate (R00986, EC 4.1.3.27). Catalysed by anthranilate synthase component I: trpE.
1-(2-Carboxyphenylamino)-1-deoxy-D-ribulose 5-phosphate <=> Indoleglycerol phosphate. 1-(2-Carboxyphenylamino)-1-deoxy-D-ribulose 5-phosphate <=> Indoleglycerol phosphate + CO2 + H2O (R03508, EC 4.1.1.48). Catalysed by indole-3-glycerol phosphate synthase: trpC (LNB28_16320).
Indoleglycerol phosphate <=> L-Tryptophan. L-Serine + Indoleglycerol phosphate <=> L-Tryptophan + D-Glyceraldehyde 3-phosphate + H2O (R02722, EC 4.2.1.20). Catalysed by tryptophan synthase alpha chain: trpA.
(2R)-3-Sulfolactate <=> 3-Sulfopyruvate. (2R)-3-Sulfolactate + NAD+ <=> 3-Sulfopyruvate + NADH + H+ (R07136, EC 1.1.1.37). Catalysed by malate dehydrogenase: mdh.
Sedoheptulose 7-phosphate <=> D-glycero-beta-D-manno-Heptose 7-phosphate (R05645, EC 5.3.1.28). Catalysed by D-sedoheptulose 7-phosphate isomerase: LNB28_14690.
L-Tyrosine <=> 3-(4-Hydroxyphenyl)pyruvate. L-Tyrosine + 2-Oxoglutarate <=> 3-(4-Hydroxyphenyl)pyruvate + L-Glutamate (R00734, EC 2.6.1.1). Catalysed by aspartate aminotransferase: LNB28_16520.
Homogentisate <=> 4-Maleylacetoacetate. Homogentisate + Oxygen <=> 4-Maleylacetoacetate (R02519, EC 1.13.11.5). Catalysed by homogentisate 1,2-dioxygenase: hmgA (LNB28_13960).
4-Maleylacetoacetate <=> 4-Fumarylacetoacetate (R03181, EC 5.2.1.2). Catalysed by maleylacetoacetate isomerase: maiA (LNB28_13950).
Iminoaspartate <=> Quinolinate. Quinolinate + 2 H2O + Orthophosphate <=> Iminoaspartate + Glycerone phosphate (R04292, EC 2.5.1.72). Catalysed by quinolinate synthase: nadA (LNB28_01565).
(R)-Pantoate + beta-Alanine <=> Pantothenate. ATP + (R)-Pantoate + beta-Alanine <=> AMP + Diphosphate + Pantothenate (R02473, EC 6.3.2.1). Catalysed by pantoate--beta-alanine ligase: panC (LNB28_13320).
Nitrate <=> Nitrite. Nitrite + Acceptor + H2O <=> Nitrate + Reduced acceptor (R00798, EC 1.7.99.-). Catalysed by assimilatory nitrate reductase catalytic subunit: LNB28_11170.
GTP <=> (8S)-3',8-Cyclo-7,8-dihydroguanosine 5'-triphosphate. GTP + S-Adenosyl-L-methionine + Reduced acceptor <=> (8S)-3',8-Cyclo-7,8-dihydroguanosine 5'-triphosphate + 5'-Deoxyadenosine + L-Methionine + Acceptor (R09394, EC 4.1.99.22). Catalysed by GTP 3',8-cyclase: moaA (LNB28_11425).
(8S)-3',8-Cyclo-7,8-dihydroguanosine 5'-triphosphate <=> Precursor Z. (8S)-3',8-Cyclo-7,8-dihydroguanosine 5'-triphosphate + H2O <=> Precursor Z + Diphosphate (R11372, EC 4.6.1.17). Catalysed by cyclic pyranopterin monophosphate synthase: moaC (LNB28_16315).
Molybdopterin <=> Adenylated molybdopterin. ATP + Molybdopterin <=> Diphosphate + Adenylated molybdopterin (R09726, EC 2.7.7.75). Catalysed by molybdopterin adenylyltransferase: mog (LNB28_01295).
8-Amino-7-(carboxyamino)nonanoate <=> Dethiobiotin. 8-Amino-7-(carboxyamino)nonanoate + ATP <=> Dethiobiotin + ADP + Orthophosphate (R12934, EC 6.3.3.3). Catalysed by dethiobiotin synthetase: bioD.
L-Histidine <=> Hercynine. L-Histidine + 3 S-Adenosyl-L-methionine + H+ <=> Hercynine + 3 S-Adenosyl-L-homocysteine (R01169, EC 2.1.1.44). Catalysed by L-histidine Nalpha-methyltransferase: egtD (LNB28_14765).
GDP-mannose <=> GDP-4-dehydro-6-deoxy-D-mannose. GDP-mannose <=> GDP-4-dehydro-6-deoxy-D-mannose + H2O (R00888, EC 4.2.1.47). Catalysed by GDPmannose 4,6-dehydratase: gmd (LNB28_09425).
gamma-Carotene <=> 1'-Hydroxy-gamma-carotene. gamma-Carotene + H2O <=> 1'-Hydroxy-gamma-carotene (R07516, EC 4.2.1.131). Catalysed by carotenoid 1,2-hydratase: LNB28_08155.
1'-Hydroxy-1',2'-dihydro-beta,psi-caroten-4'-one <=> Thiothece-474. 1'-Hydroxy-1',2'-dihydro-beta,psi-caroten-4'-one + S-Adenosyl-L-methionine <=> Thiothece-474 + S-Adenosyl-L-homocysteine (R12753, EC 2.1.1.210). Catalysed by demethylspheroidene O-methyltransferase: LNB28_08140.
S-Adenosyl-L-homocysteine <=> L-Homocysteine. S-Adenosyl-L-homocysteine + H2O <=> Adenosine + L-Homocysteine (R00192, EC 3.13.2.1). Catalysed by adenosylhomocysteinase: ahcY (LNB28_07555).
D-Arabinose 5-phosphate <=> 3-Deoxy-D-manno-octulosonate 8-phosphate. 3-Deoxy-D-manno-octulosonate 8-phosphate + Orthophosphate <=> Phosphoenolpyruvate + D-Arabinose 5-phosphate + H2O (R03254, EC 2.5.1.55). Catalysed by 2-dehydro-3-deoxyphosphooctonate aldolase (KDO 8-P synthase): kdsA (LNB28_05020).
L-Arginine <=> Guanidinoacetate. L-Arginine + Glycine <=> L-Ornithine + Guanidinoacetate (R00565, EC 2.1.4.1). Catalysed by glycine amidinotransferase: LNB28_14095.
UDP-alpha-D-galactose <=> UDP-glucose. UDP-glucose <=> UDP-alpha-D-galactose (R00291, EC 5.1.3.2). Catalysed by UDP-glucose 4-epimerase: galE (LNB28_13495).
(S)-1-Pyrroline-5-carboxylate <=> L-Proline. L-Proline + NAD+ <=> (S)-1-Pyrroline-5-carboxylate + NADH + H+ (R01248, EC 1.5.1.2). Catalysed by pyrroline-5-carboxylate reductase: proC.
GMP <=> Guanosine. GMP + H2O <=> Guanosine + Orthophosphate (R01227, EC 3.1.3.5). Catalysed by 5'/3'-nucleotidase: surE.
4-Amino-5-hydroxymethyl-2-methylpyrimidine <=> 4-Amino-2-methyl-5-(phosphooxymethyl)pyrimidine. ATP + 4-Amino-5-hydroxymethyl-2-methylpyrimidine <=> ADP + 4-Amino-2-methyl-5-(phosphooxymethyl)pyrimidine (R03471, EC 2.7.1.49). Catalysed by hydroxymethylpyrimidine/phosphomethylpyrimidine kinase: thiD.
Sedoheptulose 7-phosphate <=> D-glycero-alpha-D-manno-Heptose 7-phosphate (R09769, EC 5.3.1.28). Catalysed by D-sedoheptulose 7-phosphate isomerase: LNB28_14690.
Phenylpyruvate <=> L-Phenylalanine. L-Phenylalanine + 2-Oxoglutarate <=> Phenylpyruvate + L-Glutamate (R00694, EC 2.6.1.1). Catalysed by aspartate aminotransferase: LNB28_16520.
CDP-diacylglycerol <=> Phosphatidylserine. CDP-diacylglycerol + L-Serine <=> CMP + Phosphatidylserine (R01800, EC 2.7.8.8). Catalysed by CDP-diacylglycerol---serine O-phosphatidyltransferase: pssA (LNB28_16290).
N-Acylsphingosine <=> Glucosylceramide. UDP-glucose + N-Acylsphingosine <=> UDP + Glucosylceramide (R01497, EC 2.4.1.80). Catalysed by ceramide glucosyltransferase: LNB28_12600.
gamma-L-Glutamyl-L-cysteine <=> Glutathione. ATP + gamma-L-Glutamyl-L-cysteine + Glycine <=> ADP + Orthophosphate + Glutathione (R00497, EC 6.3.2.3). Catalysed by glutathione synthase: gshB (LNB28_04520).
Methane <=> Methanol. Methane + Hydroquinone + Oxygen <=> Methanol + Quinone + H2O (R09518, EC 1.14.18.3). Catalysed by methane/ammonia monooxygenase subunit B: LNB28_17035; methane/ammonia monooxygenase subunit C: LNB28_02985.
UDP-glucuronate <=> UDP-D-galacturonate (R01385, EC 5.1.3.6). Catalysed by UDP-glucuronate 4-epimerase: LNB28_10710.
UDP-N-acetyl-alpha-D-glucosamine <=> UDP-N-acetyl-D-mannosamine (R00420, EC 5.1.3.14). Catalysed by UDP-N-acetylglucosamine 2-epimerase (non-hydrolysing): wecB (LNB28_06620).
Ubiquinone + NADH + H+ => Ubiquinol + NAD+. Ubiquinone + NADH + H+ + 4 H+ <=> Ubiquinol + NAD+ + 4 H+ (R11945, EC 7.1.1.2). Catalysed by NADH-quinone oxidoreductase subunit E: nuoE (LNB28_07435); NADH-quinone oxidoreductase subunit F: nuoF (LNB28_07430); NADH-quinone oxidoreductase subunit G: nuoG (LNB28_07425); NADH-quinone oxidoreductase subunit H: nuoH (LNB28_07420); NADH-quinone oxidoreductase subunit I: nuoI (LNB28_07415); NADH-quinone oxidoreductase subunit J: LNB28_07410; NADH-quinone oxidoreductase subunit K: nuoK (LNB28_07405); NADH-quinone oxidoreductase subunit L: nuoL (LNB28_07400); NADH-quinone oxidoreductase subunit N: nuoN (LNB28_07390).
2-Oxoadipate <=> Glutaryl-CoA. 2-Oxoadipate + CoA + NAD+ <=> Glutaryl-CoA + CO2 + NADH + H+ (R01933, EC 1.2.1.-). Catalysed by dihydrolipoyl dehydrogenase: lpdA; 2-oxoglutarate dehydrogenase E2 component (dihydrolipoamide succinyltransferase): odhB.
Malonyl-[acyl-carrier protein] + Hexadecanoyl-[acp] <=> 3-Oxostearoyl-[acp]. Hexadecanoyl-[acp] + Malonyl-[acyl-carrier protein] <=> 3-Oxostearoyl-[acp] + Acyl-carrier protein + CO2 (R07762, EC 2.3.1.179, 2.3.1.41). Catalysed by 3-oxoacyl-[acyl-carrier-protein] synthase I: fabB; 3-oxoacyl-[acyl-carrier-protein] synthase II: fabF.
3-Oxostearoyl-[acp] <=> (3R)-3-Hydroxyoctadecanoyl-[acyl-carrier protein]. 3-Oxostearoyl-[acp] + NADPH + H+ <=> (3R)-3-Hydroxyoctadecanoyl-[acyl-carrier protein] + NADP+ (R07763, EC 1.1.1.100). Catalysed by 3-oxoacyl-[acyl-carrier protein] reductase: fabG.
(3R)-3-Hydroxyoctadecanoyl-[acyl-carrier protein] <=> (2E)-Octadecenoyl-[acp]. (3R)-3-Hydroxyoctadecanoyl-[acyl-carrier protein] <=> (2E)-Octadecenoyl-[acp] + H2O (R07764, EC 2.3.1.-, 4.2.1.-). Catalysed by 3-hydroxyacyl-[acyl-carrier-protein] dehydratase: fabZ.
(2E)-Octadecenoyl-[acp] <=> Octadecanoyl-[acyl-carrier protein]. (2E)-Octadecenoyl-[acp] + NADH + H+ <=> Octadecanoyl-[acyl-carrier protein] + NAD+ (R07765, EC 1.3.1.9). Catalysed by enoyl-[acyl-carrier protein] reductase I: fabI.
Pantetheine 4'-phosphate <=> Dephospho-CoA. Dephospho-CoA + H2O <=> Pantetheine 4'-phosphate + AMP (R03036, EC 3.6.1.9). Catalysed by nucleoside triphosphate diphosphatase: mazG (LNB28_00920).
Poly-beta-hydroxybutyrate <=> (R)-3-((R)-3-Hydroxybutanoyloxy)butanoate. Poly-beta-hydroxybutyrate + H2O <=> Poly[(R)-3-hydroxybutanoate]x + (R)-3-((R)-3-Hydroxybutanoyloxy)butanoate (R05118, EC 3.1.1.75). Catalysed by poly(3-hydroxybutyrate) depolymerase: phaZ (LNB28_04945).
L-Glutamate <=> L-Glutamine. L-Glutamine + H2O <=> L-Glutamate + Ammonia (R00256, EC 3.5.1.2, 6.3.5.5). Catalysed by glutaminase: glsA (LNB28_17240); carbamoyl-phosphate synthase large subunit: carB; carbamoyl-phosphate synthase small subunit: carA; phosphoribosylformylglycinamidine synthase subunit PurQ / glutaminase: purQ.
L-Glutamate <=> D-Glutamate (R00260, EC 5.1.1.3). Catalysed by glutamate racemase: murI (LNB28_11295).
2-Oxoglutarate <=> L-Glutamate. 2 L-Glutamate + NADP+ <=> L-Glutamine + 2-Oxoglutarate + NADPH + H+ (R00114, EC 1.4.1.13). Catalysed by glutamate synthase (NADPH) large chain: gltB.
L-Glutamate <=> (S)-1-Pyrroline-5-carboxylate. (S)-1-Pyrroline-5-carboxylate + NAD+ + 2 H2O <=> L-Glutamate + NADH + H+ (R00707, EC 1.2.1.88). Catalysed by RHH-type transcriptional regulator, proline utilization regulon repressor / proline dehydrogenase / delta 1-pyrroline-5-carboxylate dehydrogenase: putA.
2-Oxoglutarate <=> L-Glutamate. L-Glutamate + NAD+ + H2O <=> 2-Oxoglutarate + Ammonia + NADH + H+ (R00243, EC 1.4.1.2). Catalysed by glutamate dehydrogenase: LNB28_06060.
(4R)-4-Hydroxy-2-oxoglutarate <=> L-erythro-4-Hydroxyglutamate. L-erythro-4-Hydroxyglutamate + 2-Oxoglutarate <=> (4R)-4-Hydroxy-2-oxoglutarate + L-Glutamate (R05052, EC 2.6.1.1). Catalysed by aspartate aminotransferase: LNB28_16520.
L-erythro-4-Hydroxyglutamate <=> L-1-Pyrroline-3-hydroxy-5-carboxylate. L-1-Pyrroline-3-hydroxy-5-carboxylate + NAD+ + 2 H2O <=> L-erythro-4-Hydroxyglutamate + NADH + H+ (R04444, EC 1.2.1.88). Catalysed by RHH-type transcriptional regulator, proline utilization regulon repressor / proline dehydrogenase / delta 1-pyrroline-5-carboxylate dehydrogenase: putA.
L-erythro-4-Hydroxyglutamate <=> L-1-Pyrroline-3-hydroxy-5-carboxylate. L-1-Pyrroline-3-hydroxy-5-carboxylate + NADP+ + 2 H2O <=> L-erythro-4-Hydroxyglutamate + NADPH + H+ (R04445, EC 1.2.1.88). Catalysed by RHH-type transcriptional regulator, proline utilization regulon repressor / proline dehydrogenase / delta 1-pyrroline-5-carboxylate dehydrogenase: putA.
L-erythro-4-Hydroxyglutamate <=> L-4-Hydroxyglutamate semialdehyde. L-erythro-4-Hydroxyglutamate + NADH + H+ <=> L-4-Hydroxyglutamate semialdehyde + NAD+ + H2O (R05051, EC 1.2.1.88). Catalysed by RHH-type transcriptional regulator, proline utilization regulon repressor / proline dehydrogenase / delta 1-pyrroline-5-carboxylate dehydrogenase: putA.
Glyoxylate <=> Glycolate. Glycolate + Acceptor <=> Glyoxylate + Reduced acceptor (R00476, EC 1.1.99.14). Catalysed by glycolate dehydrogenase FAD-linked subunit: LNB28_14825; glycolate dehydrogenase FAD-binding subunit: glcE; glycolate dehydrogenase iron-sulfur subunit: glcF.
Ammonia <=> Hydroxylamine. Ammonia + NAD+ + H2O <=> Hydroxylamine + NADH + H+ (R00143, EC 1.7.99.1). Catalysed by hydroxylamine reductase: hcp (LNB28_01890).
Pyruvate <=> (S)-Lactate. (S)-Lactate + 2 Ferricytochrome c <=> Pyruvate + 2 Ferrocytochrome c + 2 H+ (R00196, EC 1.1.2.3). Catalysed by L-lactate dehydrogenase (cytochrome): lldD (LNB28_14735).
Acetate <=> Acetyl adenylate. ATP + Acetate <=> Diphosphate + Acetyl adenylate (R00316, EC 6.2.1.1). Catalysed by acetyl-CoA synthetase: acs.
Acetyl adenylate <=> Acetyl-CoA. Acetyl adenylate + CoA <=> AMP + Acetyl-CoA (R00236, EC 6.2.1.1). Catalysed by acetyl-CoA synthetase: acs.
Acetaldehyde <=> Acetate. Acetaldehyde + NADP+ + H2O <=> Acetate + NADPH + H+ (R00711, EC 1.2.1.-). Catalysed by aldehyde dehydrogenase: LNB28_07040.
Acetyl phosphate <=> Acetate. Acetyl phosphate + H2O <=> Acetate + Orthophosphate (R00317, EC 3.6.1.7). Catalysed by acylphosphatase: LNB28_13325.
Pyruvate <=> Acetyl-CoA. Pyruvate + CoA + NAD+ <=> Acetyl-CoA + CO2 + NADH + H+ (R00209, EC 1.2.1.104). Catalysed by pyruvate dehydrogenase E1 component subunit alpha: pdhA (LNB28_01340); dihydrolipoyl dehydrogenase: lpdA.
Pyruvate <=> L-Cysteine. L-Cysteine + H2O <=> Hydrogen sulfide + Pyruvate + Ammonia (R00782, EC 4.4.1.13). Catalysed by cysteine-S-conjugate beta-lyase: metC.
L-Cystine <=> Thiocysteine. L-Cystine + H2O <=> Pyruvate + Ammonia + Thiocysteine (R02408, EC 4.4.1.13). Catalysed by cysteine-S-conjugate beta-lyase: metC.
L-Cysteate <=> 3-Sulfopyruvate. L-Cysteate + 2-Oxoglutarate <=> 3-Sulfopyruvate + L-Glutamate (R02433, EC 2.6.1.1). Catalysed by aspartate aminotransferase: LNB28_16520.
3-Sulfinylpyruvate <=> 3-Sulfino-L-alanine. 3-Sulfino-L-alanine + 2-Oxoglutarate <=> 3-Sulfinylpyruvate + L-Glutamate (R02619, EC 2.6.1.1). Catalysed by aspartate aminotransferase: LNB28_16520.
Mercaptopyruvate <=> L-Cysteine. L-Cysteine + 2-Oxoglutarate <=> Mercaptopyruvate + Glutamate (R00896, EC 2.6.1.1). Catalysed by aspartate aminotransferase: LNB28_16520.
